A KEGG organism pathway
Organism: Streptococcus lingualis (Prokaryotes > Bacteria > Bacilli > Streptococcus)
The steps and any description are KEGG's general ones. This genome's genes are matched to them by orthology.
Only part of this genome's gene assignments is listed here. (part 2 of 2)

[Further reactions]
L-Aspartate 4-semialdehyde <=> (2S,4S)-4-Hydroxy-2,3,4,5-tetrahydrodipicolinate. L-Aspartate 4-semialdehyde + Pyruvate <=> (2S,4S)-4-Hydroxy-2,3,4,5-tetrahydrodipicolinate + H2O (R10147, EC 4.3.3.7). Catalysed by 4-hydroxy-tetrahydrodipicolinate synthase: dapA (SM123_05540).
(2S,4S)-4-Hydroxy-2,3,4,5-tetrahydrodipicolinate <=> 2,3,4,5-Tetrahydrodipicolinate. 2,3,4,5-Tetrahydrodipicolinate + NAD+ + H2O <=> (2S,4S)-4-Hydroxy-2,3,4,5-tetrahydrodipicolinate + NADH + H+ (R04198, EC 1.17.1.8). Catalysed by 4-hydroxy-tetrahydrodipicolinate reductase: dapB (SM123_05410).
(2S,4S)-4-Hydroxy-2,3,4,5-tetrahydrodipicolinate <=> 2,3,4,5-Tetrahydrodipicolinate. 2,3,4,5-Tetrahydrodipicolinate + NADP+ + H2O <=> (2S,4S)-4-Hydroxy-2,3,4,5-tetrahydrodipicolinate + NADPH + H+ (R04199, EC 1.17.1.8). Catalysed by 4-hydroxy-tetrahydrodipicolinate reductase: dapB.
N-Acetyl-L-2-amino-6-oxopimelate <=> N6-Acetyl-LL-2,6-diaminoheptanedioate. N6-Acetyl-LL-2,6-diaminoheptanedioate + 2-Oxoglutarate <=> N-Acetyl-L-2-amino-6-oxopimelate + L-Glutamate (R04467, EC 2.6.1.-). Catalysed by aminotransferase: SM123_00620.
2,3,4,5-Tetrahydrodipicolinate <=> N-Succinyl-2-L-amino-6-oxoheptanedioate. Succinyl-CoA + 2,3,4,5-Tetrahydrodipicolinate + H2O <=> CoA + N-Succinyl-2-L-amino-6-oxoheptanedioate (R04365, EC 2.3.1.117). Catalysed by 2,3,4,5-tetrahydropyridine-2,6-dicarboxylate N-succinyltransferase: dapD (SM123_01545).
N-Succinyl-LL-2,6-diaminoheptanedioate <=> LL-2,6-Diaminoheptanedioate. N-Succinyl-LL-2,6-diaminoheptanedioate + H2O <=> Succinate + LL-2,6-Diaminoheptanedioate (R02734, EC 3.5.1.18). Catalysed by succinyl-diaminopimelate desuccinylase: SM123_02820.
L-Homoserine <=> O-Succinyl-L-homoserine. Succinyl-CoA + L-Homoserine <=> CoA + O-Succinyl-L-homoserine (R01777, EC 2.3.1.46). Catalysed by homoserine O-succinyltransferase/O-acetyltransferase: metA (SM123_04380).
O-Succinyl-L-homoserine <=> L-Cystathionine. O-Succinyl-L-homoserine + L-Cysteine <=> L-Cystathionine + Succinate (R03260, EC 2.5.1.48). Catalysed by cystathionine gamma-synthase: SM123_03205.
L-Homoserine <=> O-Phospho-L-homoserine. ATP + L-Homoserine <=> ADP + O-Phospho-L-homoserine (R01771, EC 2.7.1.39). Catalysed by homoserine kinase: thrB (SM123_04740).
L-Homocysteine <=> L-Methionine. 5-Methyltetrahydropteroyltri-L-glutamate + L-Homocysteine <=> Tetrahydropteroyltri-L-glutamate + L-Methionine (R04405, EC 2.1.1.14). Catalysed by 5-methyltetrahydropteroyltriglutamate--homocysteine methyltransferase: metE (SM123_02485).
Deamino-NAD+ <=> NAD+. ATP + Deamino-NAD+ + Ammonia <=> AMP + Diphosphate + NAD+ (R00189, EC 6.3.1.5). Catalysed by NAD+ synthase: nadE (SM123_08380).
Enzyme N6-(dihydrolipoyl)lysine <=> Enzyme N6-(lipoyl)lysine. Enzyme N6-(dihydrolipoyl)lysine + NAD+ <=> Enzyme N6-(lipoyl)lysine + NADH + H+ (R07618, EC 1.8.1.4). Catalysed by dihydrolipoyl dehydrogenase: lpdA.
D-Fructose 6-phosphate <=> D-Mannose 6-phosphate. D-Mannose 6-phosphate <=> D-Fructose 6-phosphate (R00772, EC 5.3.1.8). Catalysed by mannose-6-phosphate isomerase: manA (SM123_02680).
Indoleglycerol phosphate <=> Indole. Indoleglycerol phosphate <=> Indole + D-Glyceraldehyde 3-phosphate (R02340, EC 4.2.1.20). Catalysed by tryptophan synthase alpha chain: trpA (SM123_00205).
Acetyl phosphate <=> Acetyl-CoA. Acetyl-CoA + Orthophosphate <=> CoA + Acetyl phosphate (R00230, EC 2.3.1.8). Catalysed by phosphate acetyltransferase: pta (SM123_05905).
5,10-Methylenetetrahydrofolate <=> 5-Methyltetrahydrofolate. 5-Methyltetrahydrofolate + NAD+ <=> 5,10-Methylenetetrahydrofolate + NADH + H+ (R07168, EC 1.5.1.54). Catalysed by methylenetetrahydrofolate reductase (NADH): metF (SM123_02490).
(R)-5-Diphosphomevalonate <=> Isopentenyl diphosphate. ATP + (R)-5-Diphosphomevalonate <=> ADP + Orthophosphate + Isopentenyl diphosphate + CO2 (R01121, EC 4.1.1.33). Catalysed by diphosphomevalonate decarboxylase: mvaD (SM123_02040).
Adenosine <=> Inosine. Adenosine + H2O <=> Inosine + Ammonia (R01560, EC 3.5.4.4). Catalysed by adenosine deaminase: add (SM123_04395).
Inosine <=> Hypoxanthine. Inosine + Orthophosphate <=> Hypoxanthine + alpha-D-Ribose 1-phosphate (R01863, EC 2.4.2.1). Catalysed by purine-nucleoside phosphorylase: deoD.
Thiamin monophosphate <=> Thiamine. Thiamin monophosphate + H2O <=> Thiamine + Orthophosphate (R02135, EC 3.1.3.100). Catalysed by ribosome biogenesis GTPase / thiamine phosphate phosphatase: rsgA (SM123_01795).
Carbamoyl phosphate <=> N-Carbamoyl-L-aspartate. Carbamoyl phosphate + L-Aspartate <=> Orthophosphate + N-Carbamoyl-L-aspartate (R01397, EC 2.1.3.2). Catalysed by aspartate carbamoyltransferase catalytic subunit: SM123_05285.
Orotate + 5-Phospho-alpha-D-ribose 1-diphosphate <=> Orotidine 5'-phosphate. Orotidine 5'-phosphate + Diphosphate <=> Orotate + 5-Phospho-alpha-D-ribose 1-diphosphate (R01870, EC 2.4.2.10). Catalysed by orotate phosphoribosyltransferase: pyrE (SM123_06155).
Orotidine 5'-phosphate <=> UMP. Orotidine 5'-phosphate <=> UMP + CO2 (R00965, EC 4.1.1.23). Catalysed by orotidine-5'-phosphate decarboxylase: pyrF (SM123_06160).
L-Threonine <=> 2-Oxobutanoate. L-Threonine <=> 2-Oxobutanoate + Ammonia (R00996, EC 4.3.1.19). Catalysed by threonine dehydratase: ilvA (SM123_08790).
dTMP <=> dTDP. ATP + dTMP <=> ADP + dTDP (R02094, EC 2.7.4.9). Catalysed by dTMP kinase: tmk (SM123_03270).
Ammonia <=> L-Glutamine. ATP + L-Glutamate + Ammonia <=> ADP + Orthophosphate + L-Glutamine (R00253, EC 6.3.1.2). Catalysed by glutamine synthetase: glnA (SM123_01870).
Carbamoyl phosphate <=> L-Citrulline. Carbamoyl phosphate + L-Ornithine <=> Orthophosphate + L-Citrulline (R01398, EC 2.1.3.3). Catalysed by ornithine carbamoyltransferase: argF (SM123_07285).
Chorismate <=> Anthranilate. Chorismate + Ammonia <=> Anthranilate + Pyruvate + H2O (R00985, EC 4.1.3.27). Catalysed by anthranilate synthase component I: trpE (SM123_00235).
Chorismate <=> Anthranilate. Chorismate + L-Glutamine <=> Anthranilate + Pyruvate + L-Glutamate (R00986, EC 4.1.3.27). Catalysed by anthranilate synthase component I: trpE.
1-(2-Carboxyphenylamino)-1-deoxy-D-ribulose 5-phosphate <=> Indoleglycerol phosphate. 1-(2-Carboxyphenylamino)-1-deoxy-D-ribulose 5-phosphate <=> Indoleglycerol phosphate + CO2 + H2O (R03508, EC 4.1.1.48). Catalysed by indole-3-glycerol phosphate synthase: trpC (SM123_00220).
Indoleglycerol phosphate <=> L-Tryptophan. L-Serine + Indoleglycerol phosphate <=> L-Tryptophan + D-Glyceraldehyde 3-phosphate + H2O (R02722, EC 4.2.1.20). Catalysed by tryptophan synthase alpha chain: trpA.
O-Phospho-L-homoserine <=> L-Threonine. O-Phospho-L-homoserine + H2O <=> L-Threonine + Orthophosphate (R01466, EC 4.2.3.1). Catalysed by threonine synthase: thrC (SM123_00260).
L-Serine <=> Pyruvate. L-Serine <=> Pyruvate + Ammonia (R00220, EC 4.3.1.17, 4.3.1.19). Catalysed by L-serine dehydratase: sdaAA (SM123_00965), sdaAB (SM123_00970); threonine dehydratase: ilvA.
N6-(1,2-Dicarboxyethyl)-AMP <=> AMP. N6-(1,2-Dicarboxyethyl)-AMP <=> Fumarate + AMP (R01083, EC 4.3.2.2). Catalysed by adenylosuccinate lyase: purB.
UMP <=> UDP. ATP + UMP <=> ADP + UDP (R00158, EC 2.7.4.22). Catalysed by uridylate kinase: pyrH (SM123_03355).
Dihydrolipoylprotein <=> Lipoylprotein. Dihydrolipoylprotein + NAD+ <=> Lipoylprotein + NADH + H+ (R03815, EC 1.8.1.4). Catalysed by dihydrolipoyl dehydrogenase: lpdA.
(S)-1-Pyrroline-5-carboxylate <=> L-Proline. L-Proline + NAD+ <=> (S)-1-Pyrroline-5-carboxylate + NADH + H+ (R01248, EC 1.5.1.2). Catalysed by pyrroline-5-carboxylate reductase: proC.
O-Phospho-L-serine <=> L-Serine. O-Phospho-L-serine + H2O <=> L-Serine + Orthophosphate (R00582, EC 3.1.3.3). Catalysed by phosphoserine phosphatase: serB (SM123_04095).
Prephenate <=> Phenylpyruvate. Prephenate <=> Phenylpyruvate + H2O + CO2 (R01373, EC 4.2.1.51). Catalysed by prephenate dehydratase: pheA (SM123_06505).
L-Arogenate <=> L-Phenylalanine. L-Arogenate <=> L-Phenylalanine + H2O + CO2 (R00691, EC 4.2.1.51). Catalysed by prephenate dehydratase: pheA.
Starch <=> D-Glucose 1-phosphate. Starch + Orthophosphate <=> Amylose + D-Glucose 1-phosphate (R02111, EC 2.4.1.1). Catalysed by glycogen phosphorylase: glgP (SM123_01150); 4-alpha-glucanotransferase: malQ (SM123_01145); pullulanase: pulA (SM123_01115), pulA (SM123_06560).
UDP-N-acetyl-alpha-D-glucosamine <=> UDP-N-acetyl-D-mannosamine (R00420, EC 5.1.3.14). Catalysed by UDP-N-acetylglucosamine 2-epimerase (non-hydrolysing): wecB (SM123_10010).
2-Oxoadipate <=> Glutaryl-CoA. 2-Oxoadipate + CoA + NAD+ <=> Glutaryl-CoA + CO2 + NADH + H+ (R01933, EC 1.2.1.-). Catalysed by dihydrolipoyl dehydrogenase: lpdA.
Malonyl-[acyl-carrier protein] + Hexadecanoyl-[acp] <=> 3-Oxostearoyl-[acp]. Hexadecanoyl-[acp] + Malonyl-[acyl-carrier protein] <=> 3-Oxostearoyl-[acp] + Acyl-carrier protein + CO2 (R07762, EC 2.3.1.179). Catalysed by 3-oxoacyl-[acyl-carrier-protein] synthase II: fabF.
3-Oxostearoyl-[acp] <=> (3R)-3-Hydroxyoctadecanoyl-[acyl-carrier protein]. 3-Oxostearoyl-[acp] + NADPH + H+ <=> (3R)-3-Hydroxyoctadecanoyl-[acyl-carrier protein] + NADP+ (R07763, EC 1.1.1.100). Catalysed by 3-oxoacyl-[acyl-carrier protein] reductase: fabG.
(3R)-3-Hydroxyoctadecanoyl-[acyl-carrier protein] <=> (2E)-Octadecenoyl-[acp]. (3R)-3-Hydroxyoctadecanoyl-[acyl-carrier protein] <=> (2E)-Octadecenoyl-[acp] + H2O (R07764, EC 2.3.1.-, 4.2.1.-). Catalysed by 3-hydroxyacyl-[acyl-carrier-protein] dehydratase: fabZ.
(2E)-Octadecenoyl-[acp] <=> Octadecanoyl-[acyl-carrier protein]. (2E)-Octadecenoyl-[acp] + NADH + H+ <=> Octadecanoyl-[acyl-carrier protein] + NAD+ (R07765, EC 1.3.1.9). Catalysed by enoyl-[acyl-carrier protein] reductase II: fabK.
Retinol <=> Retinal. Retinol + NAD+ <=> Retinal + NADH + H+ (R02124, EC 1.1.1.1). Catalysed by alcohol dehydrogenase, propanol-preferring: adhP (SM123_08570).
CoA <=> Acyl-carrier protein. CoA + Apo-[acyl-carrier protein] <=> Adenosine 3',5'-bisphosphate + Acyl-carrier protein (R01625, EC 2.7.8.7). Catalysed by holo-[acyl-carrier protein] synthase: acpS (SM123_02705).
Propanoyl-CoA <=> Propanoyl phosphate. Propanoyl-CoA + Orthophosphate <=> Propanoyl phosphate + CoA (R00921, EC 2.3.1.8). Catalysed by phosphate acetyltransferase: pta.
L-Glutamate <=> D-Glutamate (R00260, EC 5.1.1.3). Catalysed by glutamate racemase: racE (SM123_03030).
(S)-Lactate <=> (R)-Lactate (R01450, EC 5.1.2.1). Catalysed by lactate racemase: larA (SM123_01950).
Pyruvate <=> Acetyl phosphate. Pyruvate + Orthophosphate + Oxygen <=> Acetyl phosphate + Hydrogen peroxide + CO2 (R00207, EC 1.2.3.3). Catalysed by pyruvate oxidase: spxB (SM123_02230).
Acetyl phosphate <=> Acetate. Acetyl phosphate + H2O <=> Acetate + Orthophosphate (R00317, EC 3.6.1.7). Catalysed by acylphosphatase: SM123_03000.
Pyruvate <=> Acetyl-CoA. Pyruvate + CoA + NAD+ <=> Acetyl-CoA + CO2 + NADH + H+ (R00209, EC 1.2.1.104). Catalysed by dihydrolipoyl dehydrogenase: lpdA.
Pyruvate <=> Acetyl-CoA. Acetyl-CoA + Formate <=> CoA + Pyruvate (R00212, EC 2.3.1.54). Catalysed by formate C-acetyltransferase: pflB (SM123_02090).
Pyruvate <=> (S)-Lactate. (S)-Lactate + NAD+ <=> Pyruvate + NADH + H+ (R00703, EC 1.1.1.27). Catalysed by L-lactate dehydrogenase: SM123_07595.
D-Alanine <=> O-D-Alanyl-poly(ribitol phosphate). ATP + D-Alanine + Poly(ribitol phosphate) <=> AMP + Diphosphate + O-D-Alanyl-poly(ribitol phosphate) (R02718, EC 6.1.1.13). Catalysed by D-alanine--poly(phosphoribitol) ligase subunit 1: dltA (SM123_01080); D-alanine--poly(phosphoribitol) ligase subunit 2: dltC (SM123_01090).
Phosphoenolpyruvate <=> Pyruvate. Nucleoside triphosphate + Pyruvate <=> NDP + Phosphoenolpyruvate (R02320, EC 2.7.1.40). Catalysed by pyruvate kinase: pyk.
2-Oxoglutarate <=> Succinyl-CoA. 2-Oxoglutarate + CoA + NAD+ <=> Succinyl-CoA + CO2 + NADH + H+ (R08549, EC 1.2.1.105). Catalysed by dihydrolipoyl dehydrogenase: lpdA.
GDP <=> GTP. GTP + Pyruvate <=> GDP + Phosphoenolpyruvate (R00430, EC 2.7.1.40). Catalysed by pyruvate kinase: pyk.
Guanine <=> GMP. GMP + Diphosphate <=> Guanine + 5-Phospho-alpha-D-ribose 1-diphosphate (R01229, EC 2.4.2.8). Catalysed by hypoxanthine phosphoribosyltransferase: hpt (SM123_00785).
Xanthine <=> Xanthosine 5'-phosphate. Xanthosine 5'-phosphate + Diphosphate <=> Xanthine + 5-Phospho-alpha-D-ribose 1-diphosphate (R02142, EC 2.4.2.8). Catalysed by hypoxanthine phosphoribosyltransferase: hpt.
Xanthosine <=> Xanthine. Xanthosine + Orthophosphate <=> Xanthine + alpha-D-Ribose 1-phosphate (R02297, EC 2.4.2.1). Catalysed by purine-nucleoside phosphorylase: deoD.
Deoxyguanosine <=> Guanine. Deoxyguanosine + Orthophosphate <=> Guanine + 2-Deoxy-D-ribose 1-phosphate (R01969, EC 2.4.2.1). Catalysed by purine-nucleoside phosphorylase: deoD.
GTP <=> dGTP. GTP + Formate <=> dGTP + CO2 + H2O (R11633, EC 1.1.98.6). Catalysed by ribonucleoside-triphosphate reductase (formate): nrdD (SM123_01275).
Tetrahydrofolate <=> Folinic acid. Folinic acid + L-Glutamate <=> Tetrahydrofolate + N-Formyl-L-glutamate (R03189, EC 2.1.2.5). Catalysed by glutamate formiminotransferase / 5-formyltetrahydrofolate cyclo-ligase: ftcD.
Folinic acid <=> 5,10-Methenyltetrahydrofolate. ATP + Folinic acid + H+ <=> ADP + Orthophosphate + 5,10-Methenyltetrahydrofolate (R02301, EC 6.3.3.2). Catalysed by glutamate formiminotransferase / 5-formyltetrahydrofolate cyclo-ligase: ftcD.
Tetrahydrofolate <=> 10-Formyltetrahydrofolate. L-Methionyl-tRNA + 10-Formyltetrahydrofolate <=> Tetrahydrofolate + N-Formylmethionyl-tRNA (R03940, EC 2.1.2.9). Catalysed by methionyl-tRNA formyltransferase: fmt (SM123_08305).
Tetrahydrofolate <=> 5,10-Methenyltetrahydrofolate. 5'-Phosphoribosylglycinamide + 5,10-Methenyltetrahydrofolate + H2O <=> 5'-Phosphoribosyl-N-formylglycinamide + Tetrahydrofolate (R04326, EC 2.1.2.2). Catalysed by phosphoribosylglycinamide formyltransferase 1: purN.
Adenosine <=> Adenine. Adenosine + Orthophosphate <=> Adenine + alpha-D-Ribose 1-phosphate (R01561, EC 2.4.2.1). Catalysed by purine-nucleoside phosphorylase: deoD.
dATP <=> dADP. dATP + Pyruvate <=> dADP + Phosphoenolpyruvate (R01138, EC 2.7.1.40). Catalysed by pyruvate kinase: pyk.
Deoxyadenosine <=> Deoxyinosine. Deoxyadenosine + H2O <=> Deoxyinosine + Ammonia (R02556, EC 3.5.4.4). Catalysed by adenosine deaminase: add.
Deoxyadenosine <=> Adenine. Deoxyadenosine + Orthophosphate <=> Adenine + 2-Deoxy-D-ribose 1-phosphate (R02557, EC 2.4.2.1). Catalysed by purine-nucleoside phosphorylase: deoD.
ATP <=> dATP. ATP + Formate <=> dATP + CO2 + H2O (R11634, EC 1.1.98.6). Catalysed by ribonucleoside-triphosphate reductase (formate): nrdD.
Hypoxanthine <=> Deoxyinosine. Deoxyinosine + Orthophosphate <=> Hypoxanthine + 2-Deoxy-D-ribose 1-phosphate (R02748, EC 2.4.2.1). Catalysed by purine-nucleoside phosphorylase: deoD.
IMP <=> Hypoxanthine. IMP + Diphosphate <=> Hypoxanthine + 5-Phospho-alpha-D-ribose 1-diphosphate (R01132, EC 2.4.2.8). Catalysed by hypoxanthine phosphoribosyltransferase: hpt.
IMP <=> GMP. IMP + Ammonia + NADP+ <=> GMP + NADPH + H+ (R01134, EC 1.7.1.7). Catalysed by GMP reductase: guaC (SM123_05770).
Dimethylallyl diphosphate <=> tRNA containing 6-isopentenyladenosine. Dimethylallyl diphosphate + tRNA adenine <=> Diphosphate + tRNA containing 6-isopentenyladenosine (R01122, EC 2.5.1.75). Catalysed by tRNA dimethylallyltransferase: miaA (SM123_04295).
2-Oxobutanoate <=> Propanoyl-CoA. 2-Oxobutanoate + CoA <=> Propanoyl-CoA + Formate (R06987, EC 2.3.1.54). Catalysed by formate C-acetyltransferase: pflB.
D-Fructose <=> D-Fructose 6-phosphate. ATP + D-Fructose <=> ADP + D-Fructose 6-phosphate (R00760, EC 2.7.1.4). Catalysed by fructokinase: SM123_02640.
D-Fructose 1-phosphate <=> D-Fructose 1,6-bisphosphate. ATP + D-Fructose 1-phosphate <=> ADP + D-Fructose 1,6-bisphosphate (R13203, EC 2.7.1.56). Catalysed by 1-phosphofructokinase: pfkB (SM123_05380).
alpha-D-Glucose <=> beta-D-Glucose (R01602, EC 5.1.3.3). Catalysed by aldose 1-epimerase: SM123_00495.
beta-D-Glucose <=> beta-D-Glucose 6-phosphate. ATP + beta-D-Glucose <=> ADP + beta-D-Glucose 6-phosphate (R01600, EC 2.7.1.2). Catalysed by glucokinase: SM123_05430.
CMP <=> Cytidine. CMP + H2O <=> Cytidine + Orthophosphate (R00511, EC 3.1.3.-). Catalysed by pyrimidine 5'-nucleotidase: SM123_05335.
CMP <=> Cytidine. ATP + Cytidine <=> ADP + CMP (R00513, EC 2.7.1.48). Catalysed by uridine kinase: udk (SM123_04445).
CMP <=> Cytidine. UTP + Cytidine <=> UDP + CMP (R00516). Catalysed by uridine kinase: udk.
CMP <=> Cytidine. GTP + Cytidine <=> GDP + CMP (R00517, EC 2.7.1.48). Catalysed by uridine kinase: udk.
CMP <=> Cytidine. dATP + Cytidine <=> dADP + CMP (R01548). Catalysed by uridine kinase: udk.
CMP <=> Cytidine. dGTP + Cytidine <=> dGDP + CMP (R02091). Catalysed by uridine kinase: udk.
CMP <=> Cytidine. dCTP + Cytidine <=> dCDP + CMP (R02371). Catalysed by uridine kinase: udk.
CMP <=> Cytidine. dUTP + Cytidine <=> dUDP + CMP (R02372). Catalysed by uridine kinase: udk.
CDP <=> CMP. ATP + CMP <=> ADP + CDP (R00512, EC 2.7.4.25). Catalysed by CMP/dCMP kinase: cmk (SM123_06660).
dUDP <=> dUMP. ATP + dUMP <=> ADP + dUDP (R02098, EC 2.7.4.9). Catalysed by dTMP kinase: tmk.
dUTP <=> UTP. UTP + Formate <=> dUTP + CO2 + H2O (R11635, EC 1.1.98.6). Catalysed by ribonucleoside-triphosphate reductase (formate): nrdD.
CTP <=> dCTP. CTP + Formate <=> dCTP + CO2 + H2O (R11636, EC 1.1.98.6). Catalysed by ribonucleoside-triphosphate reductase (formate): nrdD.
L-Serine <=> Dehydroalanine. L-Serine <=> Dehydroalanine + H2O (R00590, EC 4.3.1.17). Catalysed by L-serine dehydratase: sdaAA, sdaAB.
L-Serine <=> 5,10-Methylenetetrahydromethanopterin. L-Serine + 5,6,7,8-Tetrahydromethanopterin <=> 5,10-Methylenetetrahydromethanopterin + Glycine + H2O (R09099, EC 2.1.2.1). Catalysed by glycine hydroxymethyltransferase: glyA.
Hydroxyproline <=> L-1-Pyrroline-3-hydroxy-5-carboxylate. Hydroxyproline + NAD+ <=> L-1-Pyrroline-3-hydroxy-5-carboxylate + NADH + H+ (R03291, EC 1.5.1.2). Catalysed by pyrroline-5-carboxylate reductase: proC.
Hydroxyproline <=> L-1-Pyrroline-3-hydroxy-5-carboxylate. Hydroxyproline + NADP+ <=> L-1-Pyrroline-3-hydroxy-5-carboxylate + NADPH + H+ (R03293, EC 1.5.1.2). Catalysed by pyrroline-5-carboxylate reductase: proC.
UMP <=> Uridine. UMP + H2O <=> Uridine + Orthophosphate (R00963, EC 3.1.3.-). Catalysed by pyrimidine 5'-nucleotidase: SM123_05335.
UMP <=> Uracil. UMP + Diphosphate <=> Uracil + 5-Phospho-alpha-D-ribose 1-diphosphate (R00966, EC 2.4.2.9). Catalysed by uracil phosphoribosyltransferase: upp (SM123_03220); pyrimidine operon attenuation protein / uracil phosphoribosyltransferase: pyrR (SM123_05280).
UMP <=> Uridine. UTP + Uridine <=> UDP + UMP (R00967). Catalysed by uridine kinase: udk.
UMP <=> Uridine. GTP + Uridine <=> GDP + UMP (R00968, EC 2.7.1.48). Catalysed by uridine kinase: udk.
UMP <=> Uridine. ITP + Uridine <=> IDP + UMP (R00970). Catalysed by uridine kinase: udk.
UMP <=> Uridine. dGTP + Uridine <=> dGDP + UMP (R01880). Catalysed by uridine kinase: udk.
UMP <=> Uridine. dTTP + Uridine <=> dTDP + UMP (R02097). Catalysed by uridine kinase: udk.
UMP <=> Uridine. dCTP + Uridine <=> dCDP + UMP (R02327). Catalysed by uridine kinase: udk.
UMP <=> Uridine. dUTP + Uridine <=> dUDP + UMP (R02332). Catalysed by uridine kinase: udk.
Thiamin diphosphate <=> Thiamin monophosphate. Thiamin diphosphate + H2O <=> Thiamin monophosphate + Orthophosphate (R00615, EC 3.6.1.-). Catalysed by ribosome biogenesis GTPase / thiamine phosphate phosphatase: rsgA.
UDP-N-acetylmuramoyl-L-alanyl-gamma-D-glutamyl-meso-2,6-diaminopimelate <=> UDP-N-acetylmuramoyl-L-alanyl-D-glutamyl-6-carboxy-L-lysyl-D-alanyl-D-alanine. ATP + UDP-N-acetylmuramoyl-L-alanyl-gamma-D-glutamyl-meso-2,6-diaminopimelate + D-Alanyl-D-alanine <=> ADP + Orthophosphate + UDP-N-acetylmuramoyl-L-alanyl-D-glutamyl-6-carboxy-L-lysyl-D-alanyl-D-alanine (R04617, EC 6.3.2.10). Catalysed by UDP-N-acetylmuramoyl-tripeptide--D-alanyl-D-alanine ligase: murF (SM123_07405).
UDP-N-acetylmuramoyl-L-alanyl-D-glutamyl-6-carboxy-L-lysyl-D-alanyl-D-alanine <=> Undecaprenyl-diphospho-N-acetylmuramoyl-L-alanyl-D-glutamyl-meso-2,6-diaminopimeloyl-D-alanyl-D-alanine. UDP-N-acetylmuramoyl-L-alanyl-D-glutamyl-6-carboxy-L-lysyl-D-alanyl-D-alanine + di-trans,poly-cis-Undecaprenyl phosphate <=> UMP + Undecaprenyl-diphospho-N-acetylmuramoyl-L-alanyl-D-glutamyl-meso-2,6-diaminopimeloyl-D-alanyl-D-alanine (R05630, EC 2.7.8.13). Catalysed by phospho-N-acetylmuramoyl-pentapeptide-transferase: mraY (SM123_08415).
O-Succinyl-L-homoserine <=> 2-Oxobutanoate. O-Succinyl-L-homoserine + H2O <=> 2-Oxobutanoate + Succinate + Ammonia (R00999, EC 2.5.1.48). Catalysed by cystathionine gamma-synthase: SM123_03205.
O-Succinyl-L-homoserine <=> L-Homocysteine. O-Succinyl-L-homoserine + Hydrogen sulfide <=> L-Homocysteine + Succinate (R01288, EC 2.5.1.48). Catalysed by cystathionine gamma-synthase: SM123_03205.
Nicotinate D-ribonucleoside <=> Nicotinate. Nicotinate D-ribonucleoside + Orthophosphate <=> Nicotinate + alpha-D-Ribose 1-phosphate + H+ (R02295, EC 2.4.2.1). Catalysed by purine-nucleoside phosphorylase: deoD.
dGDP <=> dGTP. dGTP + Pyruvate <=> dGDP + Phosphoenolpyruvate (R01858, EC 2.7.1.40). Catalysed by pyruvate kinase: pyk.
dGDP <=> dGMP. ATP + dGMP <=> ADP + dGDP (R02090, EC 2.7.4.8). Catalysed by guanylate kinase: gmk.
dCDP <=> dCMP. ATP + dCMP <=> ADP + dCDP (R01665, EC 2.7.4.25). Catalysed by CMP/dCMP kinase: cmk.
L-Alanine <=> Pyruvate. L-Alanine + NAD+ + H2O <=> Pyruvate + Ammonia + NADH + H+ (R00396, EC 1.4.1.1). Catalysed by alanine dehydrogenase: ald (SM123_03380).
L-Alanine <=> D-Alanine (R00401, EC 5.1.1.1). Catalysed by alanine racemase: alr (SM123_02710).
L-Citrulline <=> L-Arginine. L-Arginine + H2O <=> L-Citrulline + Ammonia (R00552, EC 3.5.3.6). Catalysed by arginine deiminase: arcA (SM123_07290).
Indole <=> L-Tryptophan. L-Serine + Indole <=> L-Tryptophan + H2O (R00674, EC 4.2.1.20). Catalysed by tryptophan synthase alpha chain: trpA.
O-Phospho-L-serine <=> L-Cysteine. O-Phospho-L-serine + Hydrogen sulfide <=> L-Cysteine + Orthophosphate (R07274, EC 2.5.1.47). Catalysed by cysteine synthase: cysK.
Thymidine <=> dTMP. dTMP + H2O <=> Thymidine + Orthophosphate (R01569, EC 3.1.3.-). Catalysed by pyrimidine 5'-nucleotidase: SM123_05335.
Biotin <=> Biotinyl-5'-AMP. ATP + Biotin <=> Diphosphate + Biotinyl-5'-AMP (R01074, EC 6.3.4.15). Catalysed by BirA family transcriptional regulator, biotin operon repressor / biotin---[acetyl-CoA-carboxylase] ligase: birA (SM123_04570).
Biotinyl-5'-AMP <=> Holo-[carboxylase]. Biotinyl-5'-AMP + Apo-[carboxylase] <=> AMP + Holo-[carboxylase] (R05145, EC 6.3.4.15). Catalysed by BirA family transcriptional regulator, biotin operon repressor / biotin---[acetyl-CoA-carboxylase] ligase: birA.
HCO3- <=> CO2. HCO3- + H+ <=> CO2 + H2O (R10092, EC 4.2.1.1). Catalysed by carbonic anhydrase: SM123_01610.
Maltose <=> D-Glucose. Amylose + n D-Glucose <=> n Maltose (R05196, EC 2.4.1.25). Catalysed by 4-alpha-glucanotransferase: malQ.
D-Tagatose 6-phosphate <=> D-Tagatose 1,6-bisphosphate. D-Tagatose 6-phosphate + ATP <=> D-Tagatose 1,6-bisphosphate + ADP (R03236, EC 2.7.1.11). Catalysed by 6-phosphofructokinase 1: pfkA.
D-Tagatose 1,6-bisphosphate <=> D-Glyceraldehyde 3-phosphate. D-Tagatose 1,6-bisphosphate <=> Glycerone phosphate + D-Glyceraldehyde 3-phosphate (R01069, EC 4.1.2.40). Catalysed by tagatose 1,6-diphosphate aldolase: lacD (SM123_04865).
D-Tagatose 6-phosphate <=> D-Tagatose 1,6-bisphosphate. CTP + D-Tagatose 6-phosphate <=> CDP + D-Tagatose 1,6-bisphosphate (R03237, EC 2.7.1.11). Catalysed by 6-phosphofructokinase 1: pfkA.
D-Tagatose 6-phosphate <=> D-Tagatose 1,6-bisphosphate. UTP + D-Tagatose 6-phosphate <=> UDP + D-Tagatose 1,6-bisphosphate (R03238, EC 2.7.1.11). Catalysed by 6-phosphofructokinase 1: pfkA.
D-Tagatose 6-phosphate <=> D-Tagatose 1,6-bisphosphate. ITP + D-Tagatose 6-phosphate <=> IDP + D-Tagatose 1,6-bisphosphate (R03239, EC 2.7.1.11). Catalysed by 6-phosphofructokinase 1: pfkA.
3,4-Dihydroxymandelaldehyde <=> 3,4-Dihydroxyphenylethyleneglycol. 3,4-Dihydroxyphenylethyleneglycol + NAD+ <=> 3,4-Dihydroxymandelaldehyde + NADH + H+ (R04880, EC 1.1.1.1). Catalysed by acetaldehyde dehydrogenase / alcohol dehydrogenase: adhE; alcohol dehydrogenase, propanol-preferring: adhP.
Lactose 6'-phosphate <=> D-Galactose 6-phosphate. Lactose 6'-phosphate + H2O <=> beta-D-Glucose + D-Galactose 6-phosphate (R03256, EC 3.2.1.85). Catalysed by 6-phospho-beta-galactosidase: lacG (SM123_04885).
D-Galactose 6-phosphate <=> D-Tagatose 6-phosphate (R03240, EC 5.3.1.26). Catalysed by galactose-6-phosphate isomerase: lacA (SM123_04850), lacB (SM123_04855).
sn-Glycerol 3-phosphate <=> Glycerol. ATP + Glycerol <=> ADP + sn-Glycerol 3-phosphate (R00847, EC 2.7.1.30). Catalysed by glycerol kinase: glpK (SM123_06355).
sn-Glycerol 3-phosphate <=> 1-Acyl-sn-glycerol 3-phosphate. Acyl phosphate + sn-Glycerol 3-phosphate <=> 1-Acyl-sn-glycerol 3-phosphate + Orthophosphate (R12241, EC 2.3.1.275). Catalysed by acyl phosphate:glycerol-3-phosphate acyltransferase: plsY (SM123_06040).
1,2-Diacyl-sn-glycerol <=> 1,2-Diacyl-3-alpha-D-glucosyl-sn-glycerol. UDP-glucose + 1,2-Diacyl-sn-glycerol <=> UDP + 1,2-Diacyl-3-alpha-D-glucosyl-sn-glycerol (R10850, EC 2.4.1.337). Catalysed by 1,2-diacylglycerol 3-alpha-glucosyltransferase: SM123_03505.
N-Acetyl-D-glucosamine 6-phosphate <=> D-Glucosamine 6-phosphate. N-Acetyl-D-glucosamine 6-phosphate + H2O <=> D-Glucosamine 6-phosphate + Acetate (R02059, EC 3.5.1.25). Catalysed by N-acetylglucosamine-6-phosphate deacetylase: nagA (SM123_08475).
CDP-diacylglycerol <=> Phosphatidylglycerophosphate. CDP-diacylglycerol + sn-Glycerol 3-phosphate <=> CMP + Phosphatidylglycerophosphate (R01801, EC 2.7.8.5). Catalysed by CDP-diacylglycerol---glycerol-3-phosphate 3-phosphatidyltransferase: pgsA (SM123_00935).
Cardiolipin <=> Phosphatidylglycerol. 2 Phosphatidylglycerol <=> Cardiolipin + Glycerol (R07390, EC 2.7.8.-). Catalysed by cardiolipin synthase A/B: cls (SM123_01265), cls (SM123_05515).
D-Glucose 6-phosphate <=> D-Glucose. ATP + D-Glucose <=> ADP + D-Glucose 6-phosphate (R00299, EC 2.7.1.2). Catalysed by glucokinase: SM123_05430.
Glutathione disulfide <=> Glutathione. 2 Glutathione + NADP+ <=> Glutathione disulfide + NADPH + H+ (R00115, EC 1.8.1.7). Catalysed by glutathione reductase (NADPH): gorA (SM123_03940).
Glutathione disulfide <=> Glutathione. Hydrogen peroxide + 2 Glutathione <=> Glutathione disulfide + 2 H2O (R00274, EC 1.11.1.9). Catalysed by glutathione peroxidase: SM123_04270.
L-Asparagine <=> L-Aspartate. ATP + L-Aspartate + Ammonia <=> AMP + Diphosphate + L-Asparagine (R00483, EC 6.3.1.1). Catalysed by aspartate--ammonia ligase: asnA (SM123_07995).
Ethanol <=> Acetaldehyde. Ethanol + NAD+ <=> Acetaldehyde + NADH + H+ (R00754, EC 1.1.1.1). Catalysed by acetaldehyde dehydrogenase / alcohol dehydrogenase: adhE; alcohol dehydrogenase, propanol-preferring: adhP.
ADP-ribose <=> D-Ribose 5-phosphate. ADP-ribose + H2O <=> AMP + D-Ribose 5-phosphate (R01054, EC 3.6.1.13, 3.6.1.-). Catalysed by ADP-ribose diphosphatase: SM123_07480.
Butanal <=> Butanoyl-CoA. Butanal + CoA + NAD+ <=> Butanoyl-CoA + NADH + H+ (R01172, EC 1.2.1.10). Catalysed by acetaldehyde dehydrogenase / alcohol dehydrogenase: adhE.
Deoxycytidine <=> dCMP. dCMP + H2O <=> Deoxycytidine + Orthophosphate (R01664, EC 3.1.3.-). Catalysed by pyrimidine 5'-nucleotidase: SM123_05335.
O-Acetyl-L-homoserine <=> L-Homoserine. Acetyl-CoA + L-Homoserine <=> CoA + O-Acetyl-L-homoserine (R01776, EC 2.3.1.31). Catalysed by homoserine O-succinyltransferase/O-acetyltransferase: metA.
O-Acetyl-L-homoserine <=> L-Homocysteine. O-Acetyl-L-homoserine + Thiosulfate + Thioredoxin + H+ <=> L-Homocysteine + Sulfite + Thioredoxin disulfide + Acetate (R02026). Catalysed by cystathionine gamma-synthase: SM123_03205.
Nicotinamide-beta-riboside <=> Nicotinamide. Nicotinamide-beta-riboside + Orthophosphate <=> Nicotinamide + alpha-D-Ribose 1-phosphate (R02294, EC 2.4.2.1). Catalysed by purine-nucleoside phosphorylase: deoD.
Deoxyuridine <=> dUMP. dUMP + H2O <=> Deoxyuridine + Orthophosphate (R02102, EC 3.1.3.-). Catalysed by pyrimidine 5'-nucleotidase: SM123_05335.
Deoxyuridine <=> Uracil. Deoxyuridine + Orthophosphate <=> Uracil + 2-Deoxy-D-ribose 1-phosphate (R02484, EC 2.4.2.1). Catalysed by purine-nucleoside phosphorylase: deoD.
2-Deoxy-D-ribose 5-phosphate <=> D-Glyceraldehyde 3-phosphate. 2-Deoxy-D-ribose 5-phosphate <=> D-Glyceraldehyde 3-phosphate + Acetaldehyde (R01066, EC 4.1.2.4). Catalysed by deoxyribose-phosphate aldolase: deoC (SM123_05050).
3-Oxoacyl-[acyl-carrier protein] <=> (3R)-3-Hydroxyacyl-[acyl-carrier protein]. (3R)-3-Hydroxyacyl-[acyl-carrier protein] + NADP+ <=> 3-Oxoacyl-[acyl-carrier protein] + NADPH + H+ (R02767, EC 1.1.1.100). Catalysed by 3-oxoacyl-[acyl-carrier protein] reductase: fabG.
(3R)-3-Hydroxyacyl-[acyl-carrier protein] <=> trans-2,3-Dehydroacyl-[acyl-carrier protein]. (3R)-3-Hydroxyacyl-[acyl-carrier protein] <=> trans-2,3-Dehydroacyl-[acyl-carrier protein] + H2O (R10208, EC 4.2.1.59). Catalysed by 3-hydroxyacyl-[acyl-carrier-protein] dehydratase: fabZ.
UDP-N-acetylmuramoyl-L-alanine <=> UDP-N-acetylmuramoyl-L-alanyl-D-glutamate. ATP + UDP-N-acetylmuramoyl-L-alanine + D-Glutamate <=> ADP + Orthophosphate + UDP-N-acetylmuramoyl-L-alanyl-D-glutamate (R02783, EC 6.3.2.9). Catalysed by UDP-N-acetylmuramoylalanine--D-glutamate ligase: murD (SM123_07885).
UDP-N-acetylmuramoyl-L-alanyl-gamma-D-glutamyl-L-lysine <=> UDPMurNAc(oyl-L-Ala-D-gamma-Glu-L-Lys-D-Ala-D-Ala). ATP + UDP-N-acetylmuramoyl-L-alanyl-gamma-D-glutamyl-L-lysine + D-Alanyl-D-alanine <=> ADP + Orthophosphate + UDPMurNAc(oyl-L-Ala-D-gamma-Glu-L-Lys-D-Ala-D-Ala) (R04573, EC 6.3.2.10). Catalysed by UDP-N-acetylmuramoyl-tripeptide--D-alanyl-D-alanine ligase: murF.
UDPMurNAc(oyl-L-Ala-D-gamma-Glu-L-Lys-D-Ala-D-Ala) <=> MurAc(oyl-L-Ala-D-gamma-Glu-L-Lys-D-Ala-D-Ala)-diphospho-undecaprenol. UDPMurNAc(oyl-L-Ala-D-gamma-Glu-L-Lys-D-Ala-D-Ala) + di-trans,poly-cis-Undecaprenyl phosphate <=> UMP + MurAc(oyl-L-Ala-D-gamma-Glu-L-Lys-D-Ala-D-Ala)-diphospho-undecaprenol (R05629, EC 2.7.8.13). Catalysed by phospho-N-acetylmuramoyl-pentapeptide-transferase: mraY.
Pantetheine <=> Pantetheine 4'-phosphate. ATP + Pantetheine <=> ADP + Pantetheine 4'-phosphate (R02971, EC 2.7.1.33). Catalysed by type I pantothenate kinase: coaA.
3-Mercaptolactate <=> Mercaptopyruvate. 3-Mercaptolactate + NAD+ <=> Mercaptopyruvate + NADH + H+ (R03104, EC 1.1.1.27). Catalysed by L-lactate dehydrogenase: SM123_07595.
UDP-N-acetylmuramoyl-L-alanine <=> UDP-N-acetylmuramate. ATP + UDP-N-acetylmuramate + L-Alanine <=> ADP + Orthophosphate + UDP-N-acetylmuramoyl-L-alanine (R03193, EC 6.3.2.8). Catalysed by UDP-N-acetylmuramate--alanine ligase: murC (SM123_02970).
O-Acetyl-L-homoserine <=> L-Cystathionine. O-Acetyl-L-homoserine + L-Cysteine <=> L-Cystathionine + Acetate (R03217, EC 2.5.1.48). Catalysed by cystathionine gamma-synthase: SM123_03205.
Glutaminyl-tRNA <=> L-Glutamyl-tRNA(Gln). Glutaminyl-tRNA + L-Glutamate + Orthophosphate + ADP <=> L-Glutamyl-tRNA(Gln) + L-Glutamine + ATP + H2O (R03905, EC 6.3.5.7). Catalysed by aspartyl-tRNA(Asn)/glutamyl-tRNA(Gln) amidotransferase subunit A: gatA (SM123_02775); aspartyl-tRNA(Asn)/glutamyl-tRNA(Gln) amidotransferase subunit B: gatB (SM123_02780); aspartyl-tRNA(Asn)/glutamyl-tRNA(Gln) amidotransferase subunit C: gatC (SM123_02770).
L-Glutamyl-tRNA(Gln) <=> L-Glutamate. ATP + L-Glutamate + tRNA(Gln) <=> AMP + Diphosphate + L-Glutamyl-tRNA(Gln) (R03651, EC 6.1.1.24). Catalysed by nondiscriminating glutamyl-tRNA synthetase: gltX.
L-Selenocysteine <=> L-Selenocystathionine. O-Phosphorylhomoserine + L-Selenocysteine <=> L-Selenocystathionine + Orthophosphate (R04944, EC 2.5.1.48). Catalysed by cystathionine gamma-synthase: SM123_03205.
Selenohomocysteine <=> L-Selenomethionine. Selenohomocysteine + 5-Methyltetrahydropteroyltri-L-glutamate <=> L-Selenomethionine + Tetrahydropteroyltri-L-glutamate (R09365, EC 2.1.1.14). Catalysed by 5-methyltetrahydropteroyltriglutamate--homocysteine methyltransferase: metE.
L-Selenomethionine <=> Selenomethionyl-tRNA(Met). ATP + L-Selenomethionine + tRNA(Met) <=> AMP + Diphosphate + Selenomethionyl-tRNA(Met) (R04773, EC 6.1.1.10). Catalysed by methionyl-tRNA synthetase: metG (SM123_07690).
L-Selenocysteine <=> L-Selenocystathionine. O-Succinyl-L-homoserine + L-Selenocysteine <=> L-Selenocystathionine + Succinate (R04946, EC 2.5.1.48). Catalysed by cystathionine gamma-synthase: SM123_03205.
trans-3-Chloroallyl aldehyde <=> trans-3-Chloro-2-propene-1-ol. trans-3-Chloro-2-propene-1-ol + NAD+ <=> trans-3-Chloroallyl aldehyde + NADH + H+ (R05233, EC 1.1.1.1). Catalysed by acetaldehyde dehydrogenase / alcohol dehydrogenase: adhE; alcohol dehydrogenase, propanol-preferring: adhP.
cis-3-Chloroallyl aldehyde <=> cis-3-Chloro-2-propene-1-ol. cis-3-Chloro-2-propene-1-ol + NAD+ <=> cis-3-Chloroallyl aldehyde + NADH + H+ (R05234, EC 1.1.1.1). Catalysed by acetaldehyde dehydrogenase / alcohol dehydrogenase: adhE; alcohol dehydrogenase, propanol-preferring: adhP.
Acyl-[acyl-carrier protein] <=> Acyl phosphate. Acyl-[acyl-carrier protein] + Orthophosphate <=> Acyl phosphate + Acyl-carrier protein (R12240, EC 2.3.1.274). Catalysed by phosphate acyltransferase: plsX (SM123_00610).
Acyl-[acyl-carrier protein] + Malonyl-[acyl-carrier protein] <=> 3-Oxoacyl-[acyl-carrier protein] + CO2 + Acyl-carrier protein (R02768, EC 2.3.1.179). Catalysed by 3-oxoacyl-[acyl-carrier-protein] synthase II: fabF.

[Other genes on the map]
pbp2b (SM123_07420): penicillin-binding protein 2B [K00687]
atpB (SM123_07145): F-type H+-transporting ATPase subunit a [K02108]
atpF (SM123_07140): F-type H+-transporting ATPase subunit b [K02109]
atpA (SM123_07130): F-type H+/Na+-transporting ATPase subunit alpha [K02111; EC 7.1.2.2, 7.2.2.1]
atpD (SM123_07120): F-type H+/Na+-transporting ATPase subunit beta [K02112; EC 7.1.2.2, 7.2.2.1]
SM123_07115: F0F1 ATP synthase subunit epsilon [K02114]
pbp1b (SM123_10025): penicillin-binding protein 1B [K03693]
pbp1a (SM123_08365): penicillin-binding protein 1A [K05366; EC 2.4.99.28, 3.4.16.4]
SM123_08720: serine hydrolase [K07258; EC 3.4.16.4]
ldcB (SM123_05020): LD-carboxypeptidase LdcB/DacB [K07260; EC 3.4.17.14]
SM123_08990: M15 family metallopeptidase [K07260; EC 3.4.17.14]
pbp2X (SM123_08420): penicillin-binding protein 2X [K12556]

This pathway is Metabolic pathways - Streptococcus lingualis.
KEGG pathway slin01100

[Modules complete in this genome]
Valine/isoleucine biosynthesis, pyruvate => valine / 2-oxobutanoate => isoleucine (M00019)
Cysteine biosynthesis, serine => cysteine (M00021)
De novo purine biosynthesis, PRPP + glutamine => IMP (M00048)
Histidine degradation, histidine => N-formiminoglutamate => glutamate (M00045)
Glycolysis, core module involving three-carbon compounds (M00002)
Glycolysis (Embden-Meyerhof pathway), glucose => pyruvate (M00001)
Proline biosynthesis, glutamate => proline (M00015)
Coenzyme A biosynthesis, pantothenate => CoA (M00120)
UDP-Glc biosynthesis, Glc => UDP-Glc (M00549)
Galactose degradation, Leloir pathway, galactose => alpha-D-glucose-1P (M00632)
UDP-Gal biosynthesis, Gal => UDP-Gal (M00554)
Isoleucine biosynthesis, threonine => 2-oxobutanoate => isoleucine (M00570)
F-type ATPase, prokaryotes and chloroplasts (M00157)
Phosphate acetyltransferase-acetate kinase pathway, acetyl-CoA => acetate (M00579)
Leucine biosynthesis, 2-oxoisovalerate => 2-oxoisocaproate (M00432)
Fatty acid biosynthesis, elongation (M00083)
Glycogen degradation, glycogen => glucose-6P (M00855)
dTDP-L-Rha biosynthesis, Glc-1P => dTDP-L-Rha (M00793)
Glycogen biosynthesis, glucose-1P => glycogen/starch (M00854)
UDP-GlcNAc biosynthesis, prokaryotes, Fru-6P => UDP-GlcNAc (M00909)
UDP-MurNAc biosynthesis, Fru-6P => UDP-MurNAc (M00995)
UDP-Galf biosynthesis, UDP-Glc => UDP-Galf (M01004)
